Cardiolipin Biosynthesis CL(10:0/10:0/a-13:0/i-14:0) (SMP0175603, PW177295)

Organism: Homo sapiens
Category: Metabolic

Description:
Cardiolipin (CL) is an important component of the inner mitochondrial membrane where it constitutes about 20% of the total lipid composition. It is essential for the optimal function of numerous enzymes that are involved in mitochondrial energy metabolism (Wikipedia). Cardiolipin biosynthesis occurs mainly in the mitochondria, but there also exists an alternative synthesis route for CDP-diacylglycerol that takes place in the endoplasmic reticulum. This second route may supplement this pathway. All membrane-localized enzymes are coloured dark green in the image. First, dihydroxyacetone phosphate (or glycerone phosphate) from glycolysis is used by the cytosolic enzyme glycerol-3-phosphate dehydrogenase [NAD(+)] to synthesize sn-glycerol 3-phosphate. Second, the mitochondrial outer membrane enzyme glycerol-3-phosphate acyltransferase esterifies an acyl-group to the sn-1 position of sn-glycerol 3-phosphate to form 1-acyl-sn-glycerol 3-phosphate (lysophosphatidic acid or LPA). Third, the enzyme 1-acyl-sn-glycerol-3-phosphate acyltransferase converts LPA into phosphatidic acid (PA or 1,2-diacyl-sn-glycerol 3-phosphate) by esterifying an acyl-group to the sn-2 position of the glycerol backbone. PA is then transferred to the inner mitochondrial membrane to continue cardiolipin synthesis. Fourth, magnesium-dependent phosphatidate cytidylyltransferase catalyzes the conversion of PA into CDP-diacylglycerol. Fifth, CDP-diacylglycerol--glycerol-3-phosphate 3-phosphatidyltransferase synthesizes phosphatidylglycerophosphate (PGP). Sixth, phosphatidylglycerophosphatase and protein-tyrosine phosphatase dephosphorylates PGP to form phosphatidylglycerol (PG). Last, cardiolipin synthase catalyzes the synthesis of cardiolipin by transferring a phosphatidyl group from a second CDP-diacylglycerol to PG. It requires a divalent metal cation cofactor.

Proteins:
Glycerol-3-phosphate dehydrogenase [NAD(+)], cytoplasmic (GPD1, P21695); 1-Acyl-sn-glycerol-3-phosphate acyltransferase epsilon (AGPAT5, Q9NUQ2); Phosphatidate cytidylyltransferase 2 (CDS2, O95674); CDP-diacylglycerol--glycerol-3-phosphate 3-phosphatidyltransferase, mitochondrial (PGS1, Q32NB8); Phosphatidylglycerophosphatase and protein-tyrosine phosphatase 1 (PTPMT1, Q8WUK0); Cardiolipin synthase (CRLS1, Q9UJA2); Glycerol-3-phosphate acyltransferase

Genes in the diagram:
GPAM

Metabolites:
CDP-DG(10:0/10:0); CDP-DG(a-13:0/i-14:0); Coenzyme A; Cytidine monophosphate; Cytidine triphosphate; Decanoyl-CoA; Dihydroxyacetone phosphate; Glycerol 3-phosphate; Hydrogen Ion; LysoPA(10:0/0:0); NAD; NADH; PA(10:0/10:0); PG(16:0/16:0); PGP(10:0/10:0); Phosphate; Pyrophosphate; Water

Reactions among these elements:
1. Dihydroxyacetone phosphate + NADH => Glycerol 3-phosphate + NAD; enzyme: Glycerol-3-phosphate dehydrogenase [NAD(+)], cytoplasmic (GPD1)
2. Decanoyl-CoA + Glycerol 3-phosphate => Coenzyme A + LysoPA(10:0/0:0); enzyme: Glycerol-3-phosphate acyltransferase (GPAM), glycerol-3-phosphate acyltransferase
3. LysoPA(10:0/0:0) + Decanoyl-CoA => Coenzyme A + PA(10:0/10:0); enzyme: 1-Acyl-sn-glycerol-3-phosphate acyltransferase epsilon

References:
PMID 16678169, PMID 21173190, PMID 22409430, PMID 18238778, PMID 16460752, PMID 24549054, PMID 7772607, PMID 14702039, PMID 17974005